Drug metabolism - other enzymes in Microcystis aeruginosa PCC 9717
Subsystem of Microcystis_aeruginosa_PCC_9717_net_KBase_model (jackmeersman/ComputationalBiologyResearch), a genome-scale metabolic model of Microcystis aeruginosa PCC 9717. It holds 3 reactions and 3 genes.
The model file names no subsystems; reactions are grouped by the subsystem or pathway that their identifiers have in BiGG, VMH, KEGG or MetaCyc, so a group may be only a fragment of its pathway.

- H2O + 5-Fluorodihydrouracil <=> H+ + 2-Fluoro-3-ureidopropionic acid in the cytosol_0. 5,6-dihydro-5-fluorouracil amidohydrolase (EC 3.5.2.2), encoded by kb|g.24957.CDS.682.
- PRPP + 5-FU <=> PPi + 5-Fluorouridine monophosphate in the cytosol_0. 5 fluorouridine monophosphate diphosphate phospho alpha D ribosyl transferase (EC 2.4.2.10), encoded by kb|g.24957.CDS.3101.
- H2O + H+ + 5'-Deoxy-5-fluorocytidine <=> NH3 + Doxifluridine in the cytosol_0. 5'-deoxy-5-fluorocytidine aminohydrolase (EC 3.5.4.5), encoded by kb|g.24957.CDS.2758.

Genes: kb|g.24957.CDS.682, kb|g.24957.CDS.3101, kb|g.24957.CDS.2758